A KEGG organism pathway
Organism: Rhodococcus sp. M8 (Prokaryotes > Bacteria > Actinomycetota > Rhodococcus)
The steps and any description are KEGG's general ones. This genome's genes are matched to them by orthology.
Only part of this genome's gene assignments is listed here.

Reactions:
- L-Homocysteine => L-Methionine. 5-Methyltetrahydrofolate + L-Homocysteine <=> Tetrahydrofolate + L-Methionine (R00946, EC 2.1.1.13). Catalysed by 5-methyltetrahydrofolate--homocysteine methyltransferase: metH (ISO16_03365).
- L-Homocysteine => L-Methionine. 5-Methyltetrahydropteroyltri-L-glutamate + L-Homocysteine <=> Tetrahydropteroyltri-L-glutamate + L-Methionine (R04405, EC 2.1.1.14). Catalysed by 5-methyltetrahydropteroyltriglutamate--homocysteine methyltransferase: metE (ISO16_09495).
- S-Adenosyl-L-methionine => S-Adenosyl-L-homocysteine. S-Adenosyl-L-methionine + DNA cytosine <=> S-Adenosyl-L-homocysteine + 5-Methylcytosine in DNA (R04858, EC 2.1.1.37). Catalysed by DNA (cytosine-5)-methyltransferase 1: dcm (ISO16_19000).
- (S)-2-Aminobutanoate => gamma-L-Glutamyl-L-2-aminobutyrate. ATP + L-Glutamate + (S)-2-Aminobutanoate <=> ADP + Orthophosphate + gamma-L-Glutamyl-L-2-aminobutyrate (R10993, EC 6.3.2.2). Catalysed by glutamate---cysteine ligase: egtA (ISO16_24775).

Name of this pathway: Cysteine and methionine metabolism - Rhodococcus sp. M8
KEGG pathway rhmm00270
Class: Metabolism > Amino acid metabolism
